. (ModelSEED/MicrobiomeNotebooks): Cysteine and methionine metabolism
Organism: Lachnospira eligens ATCC 27750
19 reactions and 26 genes.
The model file names no subsystems; reactions are grouped by the subsystem or pathway that their identifiers have in BiGG, VMH, KEGG or MetaCyc, so a group may be only a fragment of its pathway.

- Acetyl-CoA + L-Serine → CoA + O-Acetyl-L-serine in the cytosol. acetyl-CoA:L-serine O-acetyltransferase (EC 2.3.1.30), encoded by OIBLLI_04935.
- H2S + O-Acetyl-L-serine → Acetate + L-Cysteine in the cytosol. O3-acetyl-L-serine:hydrogen-sulfide 2-amino-2-carboxyethyltransferase (EC 2.5.1.47, 2.5.1.65), encoded by OIBLLI_03660 or OIBLLI_07060.
- L-Cysteine + O-Acetyl-L-homoserine ⇌ Acetate + H+ + Cystathionine in the cytosol. O-Acetyl-L-homoserine succinate-lyase (adding cysteine) (EC 2.5.1.48), encoded by OIBLLI_02480.
- 2-Oxoglutarate + L-Cysteine ⇌ L-Glutamate + Mercaptopyruvate in the cytosol. L-Cysteine:2-oxoglutarate aminotransferase (EC 2.6.1.1, 2.6.1.3), encoded by OIBLLI_01160 or OIBLLI_01850 or OIBLLI_04250 or OIBLLI_06750 or OIBLLI_08320 or OIBLLI_10220 or OIBLLI_10345 or OIBLLI_11275 or OIBLLI_12495.
- 2-Oxoglutarate + L-Cysteate ⇌ L-Glutamate + 3-Sulfopyruvate in the cytosol. L-Cysteate:2-oxoglutarate aminotransferase (EC 2.6.1.1), encoded by OIBLLI_01160 or OIBLLI_01850 or OIBLLI_04250 or OIBLLI_06750 or OIBLLI_08320 or OIBLLI_10220 or OIBLLI_10345 or OIBLLI_11275 or OIBLLI_12495.
- L-Cysteine + O-Succinyl-L-homoserine → Succinate + H+ + (2R)-2-azaniumyl-4-{[(2R)-2-azaniumyl-2-carboxylatoethyl]sulfanyl}butanoate in the cytosol. O-Succinyl-L-homoserine succinate-lyase (adding cysteine) (EC 2.5.1.48, 4.2.99.9), encoded by OIBLLI_02480 or OIBLLI_04205 or OIBLLI_10380 or OIBLLI_12375.
- L-Cysteine + O-Acetyl-L-homoserine → Acetate + H+ + (2R)-2-azaniumyl-4-{[(2R)-2-azaniumyl-2-carboxylatoethyl]sulfanyl}butanoate in the cytosol. RXN-721, encoded by OIBLLI_02480.
- H2S2O3 + O-Acetyl-L-homoserine + trdrd → Acetate + H+ + Sulfite + Homocysteine + trdox in the cytosol. O-acetyl-L-homoserine acetate-lyase (L-homocysteine forming), encoded by OIBLLI_04205 or OIBLLI_10380 or OIBLLI_12375.
- Homocysteine + 5-Methyltetrahydropteroyltri-L-glutamate ⇌ L-Methionine + Tetrahydropteroyltri-L-glutamate in the cytosol. 5-Methyltetrahydropteroyltri-L-glutamate:L-homocysteine S-methyltransferase (EC 2.1.1.14), encoded by OIBLLI_04095 or OIBLLI_11145.
- H2O + ATP + L-Methionine → Phosphate + PPi + S-Adenosyl-L-methionine + H+ in the cytosol. ATP:L-methionine S-adenosyltransferase (EC 2.5.1.6), encoded by OIBLLI_06460.
- Homocysteine + 5-Methyltetrahydrofolate ⇌ L-Methionine + Tetrahydrofolate in the cytosol. 5-Methyltetrahydrofolate:L-homocysteine S-methyltransferase (EC 2.1.1.13), encoded by OIBLLI_00525 or OIBLLI_00530 or OIBLLI_00525.
- H2O + S-Adenosyl-homocysteine ⇌ Adenine + S-Ribosylhomocysteine in the cytosol. S-Adenosyl-L-homocysteine homocysteinylribohydrolase (EC 3.2.2.9), encoded by OIBLLI_00885 or OIBLLI_07025.
- H2O + 5-Methylthioadenosine ⇌ Adenine + 5-Methylthio-D-ribose in the cytosol. Methylthioadenosine methylthioribohydrolase (EC 3.2.2.16, 3.2.2.9), encoded by (OIBLLI_00885 or OIBLLI_07025) and (OIBLLI_00885 or OIBLLI_07025).
- S-Ribosylhomocysteine → Homocysteine + N-(3-Oxododecanoyl)homoserine lactone in the cytosol. S-(5-deoxy-D-ribos-5-yl)-L-homocysteine homocysteine-lyase[(4S)-4,5-dihydroxypentan-2,3-dione-forming] (EC 4.4.1.21), encoded by OIBLLI_08430.
- H2S + O-Acetyl-L-homoserine → Acetate + Homocysteine in the cytosol. O-acetyl-L-homoserine:hydrogen sulfide S-(3-amino-3-carboxypropyl)transferase (EC 2.5.1.49, 4.2.99.10), encoded by OIBLLI_04205 or OIBLLI_10380 or OIBLLI_12375.
- Putrescine + S-Adenosylmethioninamine → H+ + 5-Methylthioadenosine + Spermidine in the cytosol. S-Adenosylmethioninamine:putrescine 3-aminopropyltransferase (EC 2.5.1.16), encoded by OIBLLI_00320.
- Succinyl-CoA + L-Homoserine → CoA + O-Succinyl-L-homoserine in the cytosol. Succinyl-CoA:L-homoserine O-succinyltransferase (EC 2.3.1.46), encoded by OIBLLI_01435.
- H2S + O-Succinyl-L-homoserine → Succinate + Homocysteine in the cytosol. O4-succinyl-L-homoserine:hydrogen sulfide S-(3-amino-3-carboxypropyl)transferase (EC 2.5.1.-, 2.5.1.48), encoded by OIBLLI_02480 or OIBLLI_04205 or OIBLLI_10380 or OIBLLI_12375.
- H2O + O-Succinyl-L-homoserine → NH3 + Succinate + H+ + 2-Oxobutyrate in the cytosol. O-Succinyl-L-homoserine succinate-lyase (deaminating; 2-oxobutanoate-forming) (EC 2.5.1.48, 4.3.1.-), encoded by OIBLLI_02480.